One subsystem of target_model_Cluster15_nrps (kaist-sbml/gem), a genome-scale metabolic model of an organism or community that the file does not name: 194 reactions and 18 genes (part 1 of 2).

1. acyl-(acyl carrier protein):phosphate acyltransferase (C14:0)
   Myristoyl-ACP (n-C14:0ACP) + Phosphate + H+ -> Tetradecanoyl-phosphate (n-C14:0) + acyl carrier protein  (cytoplasm)

2. acyl-phosphate:glycerol-3-phosphate acyltransferase (C14:0)
   Glycerol 3-phosphate + Tetradecanoyl-phosphate (n-C14:0) -> 1-tetradecanoyl-sn-glycerol 3-phosphate + H+ + Phosphate  (cytoplasm)

3. 1-tetradecanoyl-sn-glycerol 3-phosphate O-acyltransferase (n-C14:0), EC 2.3.1.51
   1-tetradecanoyl-sn-glycerol 3-phosphate + Myristoyl-ACP (n-C14:0ACP) -> 1,2-ditetradecanoyl-sn-glycerol 3-phosphate + acyl carrier protein  (cytoplasm)
   Genes: SCO0920 or XNR_RS00425 or XNR_RS23565 or XNR_RS26180 or XNR_RS27655 or XNR_RS23565 or XNR_RS26180 or XNR_RS27655

4. CDP-diacylglycerol synthetase (n-C14:0), EC 2.7.7.41
   1,2-ditetradecanoyl-sn-glycerol 3-phosphate + CTP + H+ -> CDP-1,2-ditetradecanoylglycerol + Diphosphate  (cytoplasm)
   Genes: XNR_RS05940

5. cardiolipin synthase II (n-C14:0)
   CDP-1,2-ditetradecanoylglycerol + Phosphatidylglycerol (ditetradecanoyl, n-C14:0) -> CMP + cardiolipin (tetratetradecanoyl, n-C14:0) + H+  (cytoplasm)
   Genes: XNR_RS27050

6. cardiolipin synthase (n-C14:0)
   2 Phosphatidylglycerol (ditetradecanoyl, n-C14:0) <-> Glycerol + cardiolipin (tetratetradecanoyl, n-C14:0)  (cytoplasm)
   Genes: XNR_RS23150

7. cardiolipin synthase (n-C12:0)
   2 Phosphatidylglycerol (didodecanoyl, n-C12:0) <-> Glycerol + cardiolipin (tetradodecanoyl, n-C12:0)  (cytoplasm)
   Genes: XNR_RS23150

8. cardiolipin synthase (n-C14:1)
   2 Phosphatidylglycerol (ditetradec-7-enoyl, n-C14:1) <-> Glycerol + cardiolipin (tetratetradec-7-enoyl, n-C14:1)  (cytoplasm)
   Genes: XNR_RS23150

9. cardiolipin synthase (n-C15:0)
   2 Phosphatidylglycerol (dipentadecanoyl, n-C15:0) <-> cardiolipin (tetrapentadecanoyl, n-C15:0) + Glycerol  (cytoplasm)
   Genes: XNR_RS23150

10. cardiolipin synthase (n-C16:0)
   2 Phosphatidylglycerol (dihexadecanoyl, n-C16:0) <-> Glycerol + cardiolipin (tetrahexadecanoyl, n-C16:0)  (cytoplasm)
   Genes: XNR_RS23150

11. cardiolipin synthase (n-C16:1)
   2 Phosphatidylglycerol (dihexadec-9-enoyl, n-C16:1) <-> cardiolipin (tetrahexadec-9-enoyl, n-C16:1) + Glycerol  (cytoplasm)
   Genes: XNR_RS23150

12. cardiolipin synthase (n-C17:0)
   2 Phosphatidylglycerol (diheptadecanoyl, n-C17:0) <-> Glycerol + cardiolipin (tetraheptadecanoyl, n-C17:0)  (cytoplasm)
   Genes: XNR_RS23150

13. cardiolipin synthase (n-C18:0)
   2 Phosphatidylglycerol (dioctadecanoyl, n-C18:0) <-> cardiolipin (tetraoctadecanoyl, n-C18:0) + Glycerol  (cytoplasm)
   Genes: XNR_RS23150

14. cardiolipin synthase (n-C18:1)
   2 Phosphatidylglycerol (dioctadec-11-enoyl, n-C18:1) <-> cardiolipin (tetraoctadec-11-enoyl, n-C18:1) + Glycerol  (cytoplasm)
   Genes: XNR_RS23150

15. cardiolipin synthase (ante-iso-C15:0)
   2 Phosphatidylglycerol (diante-isopentadecanoyl, ante-iso-C15:0) <-> cardiolipin (ante-isotetrapentadecanoyl, ante-iso-C15:0) + Glycerol  (cytoplasm)
   Genes: XNR_RS23150

16. cardiolipin synthase (ante-iso-C17:0)
   2 Phosphatidylglycerol (diante-isoheptadecanoyl, ante-iso-C17:0) <-> Glycerol + cardiolipin (ante-isotetraheptadecanoyl, ante-iso-C17:0)  (cytoplasm)
   Genes: XNR_RS23150

17. cardiolipin synthase (iso-C14:0)
   2 Phosphatidylglycerol (diisotetradecanoyl, iso-C14:0) <-> Glycerol + cardiolipin (isotetratetradecanoyl, iso-C14:0)  (cytoplasm)
   Genes: XNR_RS23150

18. cardiolipin synthase (iso-C15:0)
   2 Phosphatidylglycerol (diisopentadecanoyl, iso-C15:0) <-> Glycerol + cardiolipin (isotetrapentadecanoyl, iso-C15:0)  (cytoplasm)
   Genes: XNR_RS23150

19. cardiolipin synthase (iso-C16:0)
   2 Phosphatidylglycerol (diisohexadecanoyl, iso-C16:0) <-> Glycerol + cardiolipin (isotetrahexadecanoyl, iso-C16:0)  (cytoplasm)
   Genes: XNR_RS23150

20. cardiolipin synthase (iso-C17:0)
   2 Phosphatidylglycerol (diisoheptadecanoyl, iso-C17:0) <-> cardiolipin (isotetraheptadecanoyl, iso-C17:0) + Glycerol  (cytoplasm)
   Genes: XNR_RS23150

21. cardiolipin synthase (iso-C18:0)
   2 Phosphatidylglycerol (diisooctadecanoyl, iso-C18:0) <-> Glycerol + cardiolipin (isotetraoctadecanoyl, iso-C18:0)  (cytoplasm)
   Genes: XNR_RS23150

22. Phosphatidylglycerol synthase (n-C14:0)
   Glycerol 3-phosphate + CDP-1,2-ditetradecanoylglycerol -> CMP + Phosphatidylglycerophosphate (ditetradecanoyl, n-C14:0) + H+  (cytoplasm)
   Genes: XNR_RS05505

23. Phosphatidylinositol synthase (n-C14:0)
   myo-Inositol + CDP-1,2-ditetradecanoylglycerol -> CMP + H+ + phosphatidylinositol (ditetradecanoyl, n-C14:0)  (cytoplasm)
   Genes: XNR_RS26400

24. Phosphatidylserine syntase (n-C14:0)
   L-Serine + CDP-1,2-ditetradecanoylglycerol -> phosphatidylserine (ditetradecanoyl, n-C14:0) + CMP + H+  (cytoplasm)
   Genes: XNR_RS17560 or XNR_RS02275

25. Phosphatidylserine decarboxylase (n-C14:0)
   phosphatidylserine (ditetradecanoyl, n-C14:0) + H+ -> CO2 + phosphatidylethanolamine (ditetradecanoyl, n-C14:0)  (cytoplasm)
   Genes: XNR_RS02270

26. Phosphatidate phosphatase (n-C14:0)
   1,2-ditetradecanoyl-sn-glycerol 3-phosphate + H2O -> Phosphate + 1,2-Diacyl-sn-glycerol (ditetradecanoyl, n-C14:0)  (cytoplasm)

27. Triacylglycerol synthase (n-C14:0)
   Myristoyl-ACP (n-C14:0ACP) + 1,2-Diacyl-sn-glycerol (ditetradecanoyl, n-C14:0) -> acyl carrier protein + Triacylglycerol (tritetradecanoyl, n-C14:0)  (cytoplasm)

28. acylphosphatase (C14:0)
   H2O + Tetradecanoyl-phosphate (n-C14:0) -> 2 H+ + tetradecanoate (n-C14:0) + Phosphate  (cytoplasm)
   Genes: XNR_RS06110

29. acyl-(acyl carrier protein):phosphate acyltransferase (C15:0)
   Phosphate + H+ + Pentadecanoyl-ACP (n-C15:0ACP) -> Pentadecanoyl-phosphate (n-C15:0) + acyl carrier protein  (cytoplasm)

30. acyl-phosphate:glycerol-3-phosphate acyltransferase (C15:0)
   Pentadecanoyl-phosphate (n-C15:0) + Glycerol 3-phosphate -> 1-pentadecanoyl-sn-glycerol 3-phosphate + H+ + Phosphate  (cytoplasm)

31. 1-pentadecanoyl-sn-glycerol 3-phosphate O-acyltransferase (n-C15:0)
   Pentadecanoyl-ACP (n-C15:0ACP) + 1-pentadecanoyl-sn-glycerol 3-phosphate -> acyl carrier protein + 1,2-dipentadecanoyl-sn-glycerol 3-phosphate  (cytoplasm)
   Genes: SCO0920 or XNR_RS00425 or XNR_RS23565 or XNR_RS26180 or XNR_RS27655 or XNR_RS23565 or XNR_RS26180 or XNR_RS27655

32. CDP-diacylglycerol synthetase (n-C15:0)
   1,2-dipentadecanoyl-sn-glycerol 3-phosphate + H+ + CTP -> CDP-1,2-dipentadecanoylglycerol + Diphosphate  (cytoplasm)
   Genes: XNR_RS05940

33. cardiolipin synthase II (n-C15:0)
   Phosphatidylglycerol (dipentadecanoyl, n-C15:0) + CDP-1,2-dipentadecanoylglycerol -> cardiolipin (tetrapentadecanoyl, n-C15:0) + H+ + CMP  (cytoplasm)
   Genes: XNR_RS27050

34. Phosphatidylglycerol synthase (n-C15:0)
   CDP-1,2-dipentadecanoylglycerol + Glycerol 3-phosphate -> Phosphatidylglycerophosphate (dipentadecanoyl, n-C15:0) + H+ + CMP  (cytoplasm)
   Genes: XNR_RS05505

35. Phosphatidylinositol synthase (n-C15:0)
   CDP-1,2-dipentadecanoylglycerol + myo-Inositol -> phosphatidylinositol (dipentadecanoyl, n-C15:0) + CMP + H+  (cytoplasm)
   Genes: XNR_RS26400

36. Phosphatidylserine syntase (n-C15:0)
   CDP-1,2-dipentadecanoylglycerol + L-Serine -> CMP + phosphatidylserine (dipentadecanoyl, n-C15:0) + H+  (cytoplasm)
   Genes: XNR_RS17560 or XNR_RS02275

37. Phosphatidylserine decarboxylase (n-C15:0)
   phosphatidylserine (dipentadecanoyl, n-C15:0) + H+ -> phosphatidylethanolamine (dipentadecanoyl, n-C15:0) + CO2  (cytoplasm)
   Genes: XNR_RS02270

38. Phosphatidate phosphatase (n-C15:0)
   1,2-dipentadecanoyl-sn-glycerol 3-phosphate + H2O -> Phosphate + 1,2-Diacyl-sn-glycerol (dipentadecanoyl, n-C15:0)  (cytoplasm)

39. Triacylglycerol synthase (n-C15:0)
   Pentadecanoyl-ACP (n-C15:0ACP) + 1,2-Diacyl-sn-glycerol (dipentadecanoyl, n-C15:0) -> Triacylglycerol (tripentadecanoyl, n-C15:0) + acyl carrier protein  (cytoplasm)

40. acylphosphatase (C15:0)
   Pentadecanoyl-phosphate (n-C15:0) + H2O -> 2 H+ + Phosphate + Pentadecanoate (n-C15:0)  (cytoplasm)
   Genes: XNR_RS06110

41. acyl-(acyl carrier protein):phosphate acyltransferase (C16:0)
   Palmitoyl-ACP (n-C16:0ACP) + Phosphate + H+ -> Hexadecanoyl-phosphate (n-C16:0) + acyl carrier protein  (cytoplasm)

42. acyl-phosphate:glycerol-3-phosphate acyltransferase (C16:0)
   Hexadecanoyl-phosphate (n-C16:0) + Glycerol 3-phosphate -> 1-hexadecanoyl-sn-glycerol 3-phosphate + H+ + Phosphate  (cytoplasm)

43. 1-hexadecanoyl-sn-glycerol 3-phosphate O-acyltransferase (n-C16:0), EC 2.3.1.51
   1-hexadecanoyl-sn-glycerol 3-phosphate + Palmitoyl-ACP (n-C16:0ACP) -> 1,2-dihexadecanoyl-sn-glycerol 3-phosphate + acyl carrier protein  (cytoplasm)
   Genes: SCO0920 or XNR_RS00425 or XNR_RS23565 or XNR_RS26180 or XNR_RS27655 or XNR_RS23565 or XNR_RS26180 or XNR_RS27655

44. CDP-diacylglycerol synthetase (n-C16:0), EC 2.7.7.41
   1,2-dihexadecanoyl-sn-glycerol 3-phosphate + CTP + H+ -> CDP-1,2-dihexadecanoylglycerol + Diphosphate  (cytoplasm)
   Genes: XNR_RS05940

45. cardiolipin synthase II (n-C16:0)
   CDP-1,2-dihexadecanoylglycerol + Phosphatidylglycerol (dihexadecanoyl, n-C16:0) -> cardiolipin (tetrahexadecanoyl, n-C16:0) + H+ + CMP  (cytoplasm)
   Genes: XNR_RS27050

46. Phosphatidylglycerol synthase (n-C16:0), EC 2.7.8.5
   CDP-1,2-dihexadecanoylglycerol + Glycerol 3-phosphate -> CMP + H+ + Phosphatidylglycerophosphate (dihexadecanoyl, n-C16:0)  (cytoplasm)
   Genes: XNR_RS05505

47. Phosphatidylinositol synthase (n-C16:0)
   myo-Inositol + CDP-1,2-dihexadecanoylglycerol -> phosphatidylinositol (dihexadecanoyl, n-C16:0) + CMP + H+  (cytoplasm)
   Genes: XNR_RS26400

48. Phosphatidylserine syntase (n-C16:0), EC 2.7.8.8
   L-Serine + CDP-1,2-dihexadecanoylglycerol -> phosphatidylserine (dihexadecanoyl, n-C16:0) + H+ + CMP  (cytoplasm)
   Genes: XNR_RS17560 or XNR_RS02275

49. Phosphatidylserine decarboxylase (n-C16:0), EC 4.1.1.65
   phosphatidylserine (dihexadecanoyl, n-C16:0) + H+ -> phosphatidylethanolamine (dihexadecanoyl, n-C16:0) + CO2  (cytoplasm)
   Genes: XNR_RS02270

50. Phosphatidate phosphatase (n-C16:0), EC 3.1.3.4
   1,2-dihexadecanoyl-sn-glycerol 3-phosphate + H2O -> 1,2-Diacyl-sn-glycerol (dihexadecanoyl, n-C16:0) + Phosphate  (cytoplasm)

51. Triacylglycerol synthase (n-C16:0)
   Palmitoyl-ACP (n-C16:0ACP) + 1,2-Diacyl-sn-glycerol (dihexadecanoyl, n-C16:0) -> Triacylglycerol (trihexadecanoyl, n-C16:0) + acyl carrier protein  (cytoplasm)

52. acylphosphatase (C16:0)
   Hexadecanoyl-phosphate (n-C16:0) + H2O -> Hexadecanoate (n-C16:0) + 2 H+ + Phosphate  (cytoplasm)
   Genes: XNR_RS06110

53. acyl-(acyl carrier protein):phosphate acyltransferase (C16:1)
   cis-hexadec-9-enoyl-[acyl-carrier protein] (n-C16:1) + Phosphate + H+ -> Hexadecanoyl-phosphate (n-C16:1) + acyl carrier protein  (cytoplasm)

54. acyl-phosphate:glycerol-3-phosphate acyltransferase (C16:1)
   Hexadecanoyl-phosphate (n-C16:1) + Glycerol 3-phosphate -> 1-hexadec-9-enoyl-sn-glycerol 3-phosphate + Phosphate + H+  (cytoplasm)

55. 1-hexadec-7-enoyl-sn-glycerol 3-phosphate O-acyltransferase (n-C16:1), EC 2.3.1.51
   1-hexadec-9-enoyl-sn-glycerol 3-phosphate + cis-hexadec-9-enoyl-[acyl-carrier protein] (n-C16:1) -> acyl carrier protein + 1,2-dihexadec-9-enoyl-sn-glycerol 3-phosphate  (cytoplasm)
   Genes: SCO0920 or XNR_RS00425 or XNR_RS23565 or XNR_RS26180 or XNR_RS27655 or XNR_RS23565 or XNR_RS26180 or XNR_RS27655

56. CDP-diacylglycerol synthetase (n-C16:1), EC 2.7.7.41
   1,2-dihexadec-9-enoyl-sn-glycerol 3-phosphate + H+ + CTP -> CDP-1,2-dihexadec-9-enoylglycerol + Diphosphate  (cytoplasm)
   Genes: XNR_RS05940

57. cardiolipin synthase II (n-C16:1)
   CDP-1,2-dihexadec-9-enoylglycerol + Phosphatidylglycerol (dihexadec-9-enoyl, n-C16:1) -> cardiolipin (tetrahexadec-9-enoyl, n-C16:1) + CMP + H+  (cytoplasm)
   Genes: XNR_RS27050

58. Phosphatidylglycerol synthase (n-C16:1), EC 2.7.8.5
   CDP-1,2-dihexadec-9-enoylglycerol + Glycerol 3-phosphate -> Phosphatidylglycerophosphate (dihexadec-9-enoyl, n-C16:1) + H+ + CMP  (cytoplasm)
   Genes: XNR_RS05505

59. Phosphatidylinositol synthase (n-C16:1)
   CDP-1,2-dihexadec-9-enoylglycerol + myo-Inositol -> H+ + phosphatidylinositol (dihexadec-9enoyl, n-C16:1) + CMP  (cytoplasm)
   Genes: XNR_RS26400

60. Phosphatidylserine syntase (n-C16:1), EC 2.7.8.8
   CDP-1,2-dihexadec-9-enoylglycerol + L-Serine -> H+ + phosphatidylserine (dihexadec-9-enoyl, n-C16:1) + CMP  (cytoplasm)
   Genes: XNR_RS17560 or XNR_RS02275

61. Phosphatidylserine decarboxylase (n-C16:1), EC 4.1.1.65
   phosphatidylserine (dihexadec-9-enoyl, n-C16:1) + H+ -> phosphatidylethanolamine (dihexadec-9enoyl, n-C16:1) + CO2  (cytoplasm)
   Genes: XNR_RS02270

62. Phosphatidate phosphatase (n-C16:1)
   1,2-dihexadec-9-enoyl-sn-glycerol 3-phosphate + H2O -> 1,2-Diacyl-sn-glycerol (dihexadec-9-enoyl, n-C16:1) + Phosphate  (cytoplasm)

63. Triacylglycerol synthase (n-C16:1)
   1,2-Diacyl-sn-glycerol (dihexadec-9-enoyl, n-C16:1) + cis-hexadec-9-enoyl-[acyl-carrier protein] (n-C16:1) -> acyl carrier protein + Triacylglycerol (trihexadec-9-enoyl, n-C16:1)  (cytoplasm)

64. acylphosphatase (C16:1)
   Hexadecanoyl-phosphate (n-C16:1) + H2O -> 2 H+ + Hexadecenoate (n-C16:1) + Phosphate  (cytoplasm)
   Genes: XNR_RS06110

65. acyl-(acyl carrier protein):phosphate acyltransferase (ante-iso-C15:0)
   Ante-isopentadecanoyl-ACP (ante-iso-C15:0ACP) + Phosphate + H+ -> acyl carrier protein + Ante-isopentadecanoyl-phosphate (ante-iso-C15:0)  (cytoplasm)

66. acyl-phosphate:glycerol-3-phosphate acyltransferase (ante-iso-C15:0)
   Ante-isopentadecanoyl-phosphate (ante-iso-C15:0) + Glycerol 3-phosphate -> H+ + Phosphate + 1-ante-isopentadecanoyl-sn-glycerol 3-phosphate  (cytoplasm)

67. 1-pentadecanoyl-sn-glycerol 3-phosphate O-acyltransferase (ante-iso-C15:0)
   Ante-isopentadecanoyl-ACP (ante-iso-C15:0ACP) + 1-ante-isopentadecanoyl-sn-glycerol 3-phosphate -> acyl carrier protein + 1,2-diante-isopentadecanoyl-sn-glycerol 3-phosphate  (cytoplasm)
   Genes: SCO0920 or XNR_RS00425 or XNR_RS23565 or XNR_RS26180 or XNR_RS27655 or XNR_RS23565 or XNR_RS26180 or XNR_RS27655

68. CDP-diacylglycerol synthetase (ante-iso-C15:0)
   H+ + 1,2-diante-isopentadecanoyl-sn-glycerol 3-phosphate + CTP -> Diphosphate + CDP-1,2-diante-isopentadecanoylglycerol  (cytoplasm)
   Genes: XNR_RS05940

69. cardiolipin synthase II (ante-iso-C15:0)
   Phosphatidylglycerol (diante-isopentadecanoyl, ante-iso-C15:0) + CDP-1,2-diante-isopentadecanoylglycerol -> cardiolipin (ante-isotetrapentadecanoyl, ante-iso-C15:0) + CMP + H+  (cytoplasm)
   Genes: XNR_RS27050

70. Phosphatidylglycerol synthase (ante-iso-C15:0)
   Glycerol 3-phosphate + CDP-1,2-diante-isopentadecanoylglycerol -> CMP + H+ + Phosphatidylglycerophosphate (diante-isopentadecanoyl, ante-iso-C15:0)  (cytoplasm)
   Genes: XNR_RS05505

71. Phosphatidylinositol synthase (ante-iso-C15:0)
   myo-Inositol + CDP-1,2-diante-isopentadecanoylglycerol -> CMP + H+ + phosphatidylinositol (diante-isopentadecanoyl, ante-iso-C15:0)  (cytoplasm)
   Genes: XNR_RS26400

72. Phosphatidylserine syntase (ante-iso-C15:0)
   L-Serine + CDP-1,2-diante-isopentadecanoylglycerol -> phosphatidylserine (diante-isopentadecanoyl, ante-iso-C15:0) + CMP + H+  (cytoplasm)
   Genes: XNR_RS17560 or XNR_RS02275

73. Phosphatidylserine decarboxylase (ante-iso-C15:0)
   H+ + phosphatidylserine (diante-isopentadecanoyl, ante-iso-C15:0) -> CO2 + phosphatidylethanolamine (diante-isopentadecanoyl, ante-iso-C15:0)  (cytoplasm)
   Genes: XNR_RS02270

74. Phosphatidate phosphatase (ante-iso-C15:0)
   H2O + 1,2-diante-isopentadecanoyl-sn-glycerol 3-phosphate -> 1,2-Diacyl-sn-glycerol (diante-isopentadecanoyl, ante-iso-C15:0) + Phosphate  (cytoplasm)

75. Triacylglycerol synthase (ante-iso-C15:0)
   1,2-Diacyl-sn-glycerol (diante-isopentadecanoyl, ante-iso-C15:0) + Ante-isopentadecanoyl-ACP (ante-iso-C15:0ACP) -> Triacylglycerol (triante-isopentadecanoyl, ante-iso-C15:0) + acyl carrier protein  (cytoplasm)

76. acylphosphatase (ante-iso-C15:0)
   Ante-isopentadecanoyl-phosphate (ante-iso-C15:0) + H2O -> 2 H+ + Phosphate + Ante-isopentadecanoate (ante-iso-C15:0)  (cytoplasm)
   Genes: XNR_RS06110

77. acyl-(acyl carrier protein):phosphate acyltransferase (ante-iso-C17:0)
   H+ + Phosphate + Ante-isoheptadecanoyl-ACP (ante-iso-C17:0ACP) -> Ante-isoheptadecanoyl-phosphate (ante-iso-C17:0) + acyl carrier protein  (cytoplasm)

78. acyl-phosphate:glycerol-3-phosphate acyltransferase (ante-iso-C17:0)
   Ante-isoheptadecanoyl-phosphate (ante-iso-C17:0) + Glycerol 3-phosphate -> 1-ante-isoheptadecanoyl-sn-glycerol 3-phosphate + H+ + Phosphate  (cytoplasm)

79. 1-heptadecanoyl-sn-glycerol 3-phosphate O-acyltransferase (ante-iso-C17:0)
   Ante-isoheptadecanoyl-ACP (ante-iso-C17:0ACP) + 1-ante-isoheptadecanoyl-sn-glycerol 3-phosphate -> 1,2-diante-isoheptadecanoyl-sn-glycerol 3-phosphate + acyl carrier protein  (cytoplasm)
   Genes: SCO0920 or XNR_RS00425 or XNR_RS23565 or XNR_RS26180 or XNR_RS27655 or XNR_RS23565 or XNR_RS26180 or XNR_RS27655

80. CDP-diacylglycerol synthetase (ante-iso-C17:0)
   H+ + 1,2-diante-isoheptadecanoyl-sn-glycerol 3-phosphate + CTP -> Diphosphate + CDP-1,2-diante-isoheptadecanoylglycerol  (cytoplasm)
   Genes: XNR_RS05940

81. cardiolipin synthase II (ante-iso-C17:0)
   Phosphatidylglycerol (diante-isoheptadecanoyl, ante-iso-C17:0) + CDP-1,2-diante-isoheptadecanoylglycerol -> cardiolipin (ante-isotetraheptadecanoyl, ante-iso-C17:0) + H+ + CMP  (cytoplasm)
   Genes: XNR_RS27050

82. Phosphatidylglycerol synthase (ante-iso-C17:0)
   Glycerol 3-phosphate + CDP-1,2-diante-isoheptadecanoylglycerol -> CMP + Phosphatidylglycerophosphate (diante-isoheptadecanoyl, ante-iso-C17:0) + H+  (cytoplasm)
   Genes: XNR_RS05505

83. Phosphatidylinositol synthase (ante-iso-C17:0)
   myo-Inositol + CDP-1,2-diante-isoheptadecanoylglycerol -> CMP + H+ + phosphatidylinositol (diante-isoheptadecanoyl, ante-iso-C17:0)  (cytoplasm)
   Genes: XNR_RS26400

84. Phosphatidylserine syntase (ante-iso-C17:0)
   L-Serine + CDP-1,2-diante-isoheptadecanoylglycerol -> phosphatidylserine (diante-isoheptadecanoyl, ante-iso-C17:0) + H+ + CMP  (cytoplasm)
   Genes: XNR_RS17560 or XNR_RS02275

85. Phosphatidylserine decarboxylase (ante-iso-C17:0)
   phosphatidylserine (diante-isoheptadecanoyl, ante-iso-C17:0) + H+ -> CO2 + phosphatidylethanolamine (diante-isoheptadecanoyl, ante-iso-C17:0)  (cytoplasm)
   Genes: XNR_RS02270

86. Phosphatidate phosphatase (ante-iso-C17:0)
   1,2-diante-isoheptadecanoyl-sn-glycerol 3-phosphate + H2O -> 1,2-Diacyl-sn-glycerol (diante-isoheptadecanoyl, ante-iso-C17:0) + Phosphate  (cytoplasm)

87. Triacylglycerol synthase (ante-iso-C17:0)
   1,2-Diacyl-sn-glycerol (diante-isoheptadecanoyl, ante-iso-C17:0) + Ante-isoheptadecanoyl-ACP (ante-iso-C17:0ACP) -> acyl carrier protein + Triacylglycerol (triante-isoheptadecanoyl, ante-iso-C17:0)  (cytoplasm)

88. acylphosphatase (ante-iso-C17:0)
   H2O + Ante-isoheptadecanoyl-phosphate (ante-iso-C17:0) -> Phosphate + Ante-isoheptadecanoate (ante-iso-C17:0) + 2 H+  (cytoplasm)
   Genes: XNR_RS06110

89. acyl-(acyl carrier protein):phosphate acyltransferase (iso-C14:0)
   Phosphate + H+ + Isomyristoyl-ACP (iso-C14:0ACP) -> Isotetradecanoyl-phosphate (iso-C14:0) + acyl carrier protein  (cytoplasm)

90. acyl-phosphate:glycerol-3-phosphate acyltransferase (iso-C14:0)
   Isotetradecanoyl-phosphate (iso-C14:0) + Glycerol 3-phosphate -> 1-isotetradecanoyl-sn-glycerol 3-phosphate + H+ + Phosphate  (cytoplasm)

91. 1-tetradecanoyl-sn-glycerol 3-phosphate O-acyltransferase (iso-C14:0)
   Isomyristoyl-ACP (iso-C14:0ACP) + 1-isotetradecanoyl-sn-glycerol 3-phosphate -> 1,2-diisotetradecanoyl-sn-glycerol 3-phosphate + acyl carrier protein  (cytoplasm)
   Genes: SCO0920 or XNR_RS00425 or XNR_RS23565 or XNR_RS26180 or XNR_RS27655 or XNR_RS23565 or XNR_RS26180 or XNR_RS27655

92. CDP-diacylglycerol synthetase (iso-C14:0)
   1,2-diisotetradecanoyl-sn-glycerol 3-phosphate + CTP + H+ -> CDP-1,2-diisotetradecanoylglycerol + Diphosphate  (cytoplasm)
   Genes: XNR_RS05940

93. cardiolipin synthase II (iso-C14:0)
   CDP-1,2-diisotetradecanoylglycerol + Phosphatidylglycerol (diisotetradecanoyl, iso-C14:0) -> CMP + H+ + cardiolipin (isotetratetradecanoyl, iso-C14:0)  (cytoplasm)
   Genes: XNR_RS27050

94. Phosphatidylglycerol synthase (iso-C14:0)
   CDP-1,2-diisotetradecanoylglycerol + Glycerol 3-phosphate -> Phosphatidylglycerophosphate (diisotetradecanoyl, iso-C14:0) + CMP + H+  (cytoplasm)
   Genes: XNR_RS05505

95. Phosphatidylinositol synthase (iso-C14:0)
   CDP-1,2-diisotetradecanoylglycerol + myo-Inositol -> phosphatidylinositol (diisotetradecanoyl, iso-C14:0) + CMP + H+  (cytoplasm)
   Genes: XNR_RS26400

96. Phosphatidylserine syntase (iso-C14:0)
   CDP-1,2-diisotetradecanoylglycerol + L-Serine -> CMP + phosphatidylserine (diisotetradecanoyl, iso-C14:0) + H+  (cytoplasm)
   Genes: XNR_RS17560 or XNR_RS02275

97. Phosphatidylserine decarboxylase (iso-C14:0)
   phosphatidylserine (diisotetradecanoyl, iso-C14:0) + H+ -> CO2 + phosphatidylethanolamine (diisotetradecanoyl, iso-C14:0)  (cytoplasm)
   Genes: XNR_RS02270

98. Phosphatidate phosphatase (iso-C14:0)
   1,2-diisotetradecanoyl-sn-glycerol 3-phosphate + H2O -> Phosphate + 1,2-Diacyl-sn-glycerol (diisotetradecanoyl, iso-C14:0)  (cytoplasm)

Subsystem: Glycerophospholipid Metabolism